One subsystem of 180_genome (pavan-kumar-s/community_modelling), a genome-scale metabolic model of an organism or community that the file does not name: 12 reactions and 1 gene.

reaction | equation | compartment | EC | gene rule | PMID
L-cysteinylglycine dipeptidase | H2O + Cys-Gly → Glycine + L-Cysteine | cytosol | 3.4.13.18 | NODE_1_902510_901071 | -
Nalpha-(beta-alanyl)-L-histidine hydrolase | H2O + Carnosine ⇌ beta-Alanine + L-Histidine | cytosol | 3.4.13.18 | NODE_1_902510_901071 | -
alpha-Aminobutyryl histidine hydrolase | H2O + Homocarnosine ⇌ L-Histidine + GABA | cytosol | 3.4.13.18 | NODE_1_902510_901071 | -
L-alanyl-gamma-L-glutamate peptidase | H2O + L-alanine-L-glutamate ⇌ L-Glutamate + L-Alanine | cytosol | 3.4.13.18 | NODE_1_902510_901071 | -
aminopeptidase | H2O + ala-L-asp-L → L-Alanine + L-Aspartate | cytosol | 3.4.13.18 | NODE_1_902510_901071 | -
aminopeptidase | H2O + Gly-Met → L-Methionine + Glycine | cytosol | 3.4.13.18 | NODE_1_902510_901071 | -
aminopeptidase | H2O + gly-asp-L → L-Aspartate + Glycine | cytosol | 3.4.13.18 | NODE_1_902510_901071 | -
aminopeptidase | H2O + Ala-Gln → L-Glutamine + L-Alanine | cytosol | 3.4.13.18 | NODE_1_902510_901071 | -
aminopeptidase | H2O + L-alanylglycine → L-Alanine + Glycine | cytosol | 3.4.13.18 | NODE_1_902510_901071 | -
aminopeptidase | H2O + Ala-His → L-Alanine + L-Histidine | cytosol | 3.4.13.18 | NODE_1_902510_901071 | -
aminopeptidase | H2O + Ala-Leu → L-Alanine + L-Leucine | cytosol | 3.4.13.18 | NODE_1_902510_901071 | -
aminopeptidase | H2O + Gly-Gln → L-Glutamine + Glycine | cytosol | 3.4.13.18 | NODE_1_902510_901071 | -

Subsystem: glutathione degradation (DUG pathway-yeast)